N-methyltransferases in Caenorhabditis elegans
Subsystem of mergedModel (LewisLabUCSD/celegans_reconciliation), a genome-scale metabolic model of Caenorhabditis elegans. It holds 6 reactions and 10 genes.

- S-Adenosyl-L-methionine + [protein]-L-beta-isoaspartate <=> S-Adenosyl-L-homocysteine + protein L-beta-isoaspartate -alpha-methyl ester in the mitochondrion. Protein-L-isoaspartate(D-aspartate) O-methyltransferase, encoded by R119.5 [WBGene00020090]. Synonyms: L-isoaspartyl protein carboxyl methyltransferase, Protein beta-aspartate O-methyltransferase, Protein D-aspartate                          methyltransferase, Protein L-isoaspartyl methyltransferase, protein-L-isoaspartate O-methyltransferase
proteins: R119.5
citations:
- histone-L-lysine + S-Adenosyl-L-methionine <=> Histone N6-methyl-L-lysine + H+ + S-Adenosyl-L-homocysteine in the mitochondrion. Histone-lysine N-methyltransferase, encoded by (dot-1.3 [WBGene00012302]) or (dot-1.2 [WBGene00010067]) or (D1053.2 [WBGene00008367]). Synonyms: Protein methylase III
proteins: W06D11.4, F54F7.7, D1053.2
citations:
- S-Adenosyl-L-methionine + [protein]-L-beta-isoaspartate <=> S-Adenosyl-L-homocysteine + protein L-beta-isoaspartate -alpha-methyl ester in the cytosol. Protein-L-isoaspartate(D-aspartate) O-methyltransferase, encoded by R119.5 [WBGene00020090]. Synonyms: L-isoaspartyl protein carboxyl methyltransferase, Protein beta-aspartate O-methyltransferase, Protein D-aspartate                          methyltransferase, Protein L-isoaspartyl methyltransferase, protein-L-isoaspartate O-methyltransferase
proteins: R119.5
citations:
- histone-L-lysine + S-Adenosyl-L-methionine <=> Histone N6-methyl-L-lysine + H+ + S-Adenosyl-L-homocysteine in the cytosol. Histone-lysine N-methyltransferase, encoded by (met-2 [WBGene00019883]) or (dot-1.3 [WBGene00012302]) or (dot-1.4 [WBGene00010120]) or (dot-1.2 [WBGene00010067]) or (set-12 [WBGene00019584]) or (dot-1.5 [WBGene00022512]) or (set-11 [WBGene00018023]). Synonyms: Protein methylase III
proteins: MONOMER909-4774, W06D11.4, F55G7.2, F54F7.7, K09F5.5, ZC53.6, F34D6.4
citations:
- S-Adenosyl-L-methionine + [protein]-L-beta-isoaspartate <=> S-Adenosyl-L-homocysteine + protein L-beta-isoaspartate -alpha-methyl ester in the nucleus. Protein-L-isoaspartate(D-aspartate) O-methyltransferase, encoded by R119.5 [WBGene00020090]. Synonyms: L-isoaspartyl protein carboxyl methyltransferase, Protein beta-aspartate O-methyltransferase, Protein D-aspartate                          methyltransferase, Protein L-isoaspartyl methyltransferase, protein-L-isoaspartate O-methyltransferase
proteins: R119.5
citations:
- histone-L-lysine + S-Adenosyl-L-methionine <=> Histone N6-methyl-L-lysine + H+ + S-Adenosyl-L-homocysteine in the nucleus. Histone-lysine N-methyltransferase, encoded by (dot-1.4 [WBGene00010120]) or (dot-1.2 [WBGene00010067]) or (D1053.2 [WBGene00008367]) or (set-12 [WBGene00019584]) or (dot-1.5 [WBGene00022512]) or (lin-59 [WBGene00003040]). Synonyms: Protein methylase III
proteins: F55G7.2, F54F7.7, D1053.2, K09F5.5, ZC53.6, T12F5.4
citations: